Pathway: Carbon metabolism - Priestia megaterium QM B1551
KEGG pathway bmq01200
Organism: Priestia megaterium QM B1551 (Prokaryotes > Bacteria > Bacilli > Priestia)
Derived from the reference map by orthology, which does not show that the pathway is active here.
Class: Pathway map

Carbon metabolism is the most basic aspect of life. This map presents an overall view of central carbon metabolism, where the number of carbons is shown for each compound denoted by a circle, excluding a cofactor (CoA, CoM, THF, or THMPT) that is replaced by an asterisk. The map contains carbon utilization pathways of glycolysis (map00010), pentose phosphate pathway (map00030), and citrate cycle (map00020), and six known carbon fixation pathways (map00710 and map00720) as well as some pathways of methane metabolism (map00680). The six carbon fixation pathways are: (1) reductive pentose phosphate cycle (Calvin cycle) in plants and cyanobacteria that perform oxygenic photosynthesis, (2) reductive citrate cycle in photosynthetic green sulfur bacteria and some chemolithoautotrophs, (3) 3-hydroxypropionate bi-cycle in photosynthetic green nonsulfur bacteria, two variants of 4-hydroxybutyrate pathways in Crenarchaeota called (4) hydroxypropionate-hydroxybutyrate cycle and (5) dicarboxylate-hydroxybutyrate cycle, and (6) reductive acetyl-CoA pathway in methanogenic bacteria.

## Pentose phosphate pathway (Pentose phosphate cycle) (module M00004, complete in this genome)
Step 1: beta-D-Glucose 6-phosphate => D-Glucono-1,5-lactone 6-phosphate. beta-D-Glucose 6-phosphate + NADP+ <=> D-Glucono-1,5-lactone 6-phosphate + NADPH + H+ (R02736, EC 1.1.1.363, 1.1.1.49). Catalysed by glucose-6-phosphate 1-dehydrogenase: zwf (BMQ_1536), zwf (BMQ_1958), zwf (BMQ_3262), zwf (BMQ_5210). Alternatively: beta-D-Glucose 6-phosphate + NAD+ <=> D-Glucono-1,5-lactone 6-phosphate + NADH + H+ (R10907, EC 1.1.1.363). Catalysed by glucose-6-phosphate 1-dehydrogenase: zwf.
Step 2: D-Glucono-1,5-lactone 6-phosphate => 6-Phospho-D-gluconate. D-Glucono-1,5-lactone 6-phosphate + H2O <=> 6-Phospho-D-gluconate (R02035, EC 3.1.1.31). Catalysed by 6-phosphogluconolactonase: BMQ_0309.
Step 3: 6-Phospho-D-gluconate => D-Ribulose 5-phosphate. 6-Phospho-D-gluconate + NADP+ <=> D-Ribulose 5-phosphate + CO2 + NADPH + H+ (R01528, EC 1.1.1.44). Catalysed by 6-phosphogluconate dehydrogenase: gnd (BMQ_0752), gnd (BMQ_1336), gnd (BMQ_3260), gnd (BMQ_5211). Alternatively: 6-Phospho-D-gluconate + NAD+ <=> D-Ribulose 5-phosphate + CO2 + NADH + H+ (R10221, EC 1.1.1.343). Catalysed by 6-phosphogluconate dehydrogenase: gnd.
Step 4: D-Ribulose 5-phosphate <=> D-Xylulose 5-phosphate (R01529, EC 5.1.3.1). Catalysed by ribulose-phosphate 3-epimerase: rpe (BMQ_4233).
Step 5: From the product of step 3: D-Ribulose 5-phosphate <=> D-Ribose 5-phosphate. D-Ribose 5-phosphate <=> D-Ribulose 5-phosphate (R01056, EC 5.3.1.6). Catalysed by ribose 5-phosphate isomerase A: rpiA (BMQ_1026); ribose 5-phosphate isomerase B: rpiB (BMQ_1649), rpiB (BMQ_5162).
Step 6: D-Ribose 5-phosphate + D-Xylulose 5-phosphate <=> Sedoheptulose 7-phosphate + D-Glyceraldehyde 3-phosphate. Sedoheptulose 7-phosphate + D-Glyceraldehyde 3-phosphate <=> D-Ribose 5-phosphate + D-Xylulose 5-phosphate (R01641, EC 2.2.1.1). Catalysed by transketolase: tktA (BMQ_1643), tktB (BMQ_1644), tkt (BMQ_3261), tkt (BMQ_4088).
Step 7: Sedoheptulose 7-phosphate + D-Glyceraldehyde 3-phosphate <=> D-Erythrose 4-phosphate + D-Fructose 6-phosphate (R08575, EC 2.2.1.2). Catalysed by transaldolase: tal (BMQ_1854), talC (BMQ_2328), tal (BMQ_3259), tal (BMQ_5174).
Step 8: D-Erythrose 4-phosphate + D-Xylulose 5-phosphate <=> D-Fructose 6-phosphate + D-Glyceraldehyde 3-phosphate. D-Fructose 6-phosphate + D-Glyceraldehyde 3-phosphate <=> D-Erythrose 4-phosphate + D-Xylulose 5-phosphate (R01067, EC 2.2.1.1). Catalysed by transketolase: tktA, tktB, tkt.
Step 9: D-Fructose 6-phosphate <=> alpha-D-Glucose 6-phosphate. alpha-D-Glucose 6-phosphate <=> D-Fructose 6-phosphate (R13199, EC 5.3.1.9). Catalysed by glucose-6-phosphate isomerase: pgi (BMQ_4937).
Step 10: alpha-D-Glucose 6-phosphate <=> beta-D-Glucose 6-phosphate (R02739, EC 5.3.1.9). Catalysed by glucose-6-phosphate isomerase: pgi.

## Glycolysis (Embden-Meyerhof pathway), glucose => pyruvate (module M00001, complete in this genome)
Step 1: alpha-D-Glucose => alpha-D-Glucose 6-phosphate. ATP + alpha-D-Glucose <=> ADP + alpha-D-Glucose 6-phosphate (R01786, EC 2.7.1.2). Catalysed by glucokinase: glk (BMQ_4501).
Step 2: alpha-D-Glucose 6-phosphate <=> D-Fructose 6-phosphate. Reaction R13199 (pgi), as in step 9 of module M00004.
Step 3: D-Fructose 6-phosphate => D-Fructose 1,6-bisphosphate. ATP + D-Fructose 6-phosphate <=> ADP + D-Fructose 1,6-bisphosphate (R00756, EC 2.7.1.11). Catalysed by 6-phosphofructokinase 1: pfkA (BMQ_1648), pfkA (BMQ_3992).
Step 4: D-Fructose 1,6-bisphosphate <=> Glycerone phosphate + D-Glyceraldehyde 3-phosphate (R01068, EC 4.1.2.13). Catalysed by fructose-bisphosphate aldolase, class II: fba (BMQ_5175).
Step 5: Glycerone phosphate <=> D-Glyceraldehyde 3-phosphate. D-Glyceraldehyde 3-phosphate <=> Glycerone phosphate (R01015, EC 5.3.1.1). Catalysed by triosephosphate isomerase (TIM): tpiA (BMQ_5048).
Step 6: D-Glyceraldehyde 3-phosphate <=> 3-Phospho-D-glyceroyl phosphate. D-Glyceraldehyde 3-phosphate + Orthophosphate + NAD+ <=> 3-Phospho-D-glyceroyl phosphate + NADH + H+ (R01061, EC 1.2.1.12, 1.2.1.59). Catalysed by glyceraldehyde 3-phosphate dehydrogenase (phosphorylating): gap (BMQ_5050); glyceraldehyde-3-phosphate dehydrogenase (NAD(P)+) (phosphorylating): gap (BMQ_4760). Alternatively: D-Glyceraldehyde 3-phosphate + Orthophosphate + NADP+ <=> 3-Phospho-D-glyceroyl phosphate + NADPH + H+ (R01063, EC 1.2.1.59). Catalysed by glyceraldehyde-3-phosphate dehydrogenase (NAD(P)+) (phosphorylating): gap.
Step 7: 3-Phospho-D-glyceroyl phosphate <=> 3-Phospho-D-glycerate. ATP + 3-Phospho-D-glycerate <=> ADP + 3-Phospho-D-glyceroyl phosphate (R01512, EC 2.7.2.3). Catalysed by phosphoglycerate kinase: pgk (BMQ_5049).
Step 8: 3-Phospho-D-glycerate <=> 2-Phospho-D-glycerate. 2-Phospho-D-glycerate <=> 3-Phospho-D-glycerate (R01518, EC 5.4.2.11, 5.4.2.12). Catalysed by 2,3-bisphosphoglycerate-dependent phosphoglycerate mutase: BMQ_0554, BMQ_1923, BMQ_pBM70106; 2,3-bisphosphoglycerate-independent phosphoglycerate mutase: gpmI (BMQ_5047).
Step 9: 2-Phospho-D-glycerate <=> Phosphoenolpyruvate. 2-Phospho-D-glycerate <=> Phosphoenolpyruvate + H2O (R00658, EC 4.2.1.11). Catalysed by enolase 1/2/3: eno (BMQ_5046).
Step 10: Phosphoenolpyruvate => Pyruvate. ATP + Pyruvate <=> ADP + Phosphoenolpyruvate (R00200, EC 2.7.1.40). Catalysed by pyruvate kinase: pyk (BMQ_4774).

## Citrate cycle (TCA cycle, Krebs cycle) (module M00009, complete in this genome)
Step 1: Acetyl-CoA + Oxaloacetate <=> Citrate. Citrate + CoA <=> Acetyl-CoA + H2O + Oxaloacetate (R00351, EC 2.3.3.1, 2.3.3.5). Catalysed by citrate synthase: citA (BMQ_3052); 2-methylcitrate synthase: citZ (BMQ_4770).
Step 2: Citrate => Isocitrate. Citrate <=> cis-Aconitate + H2O (R01325, EC 4.2.1.3). Catalysed by aconitate hydratase A / 2-methylisocitrate dehydratase: acnA (BMQ_2557). Then: Isocitrate <=> cis-Aconitate + H2O (R01900, EC 4.2.1.3). Catalysed by aconitate hydratase A / 2-methylisocitrate dehydratase: acnA. Alternatively: Citrate <=> Isocitrate (R01324, EC 4.2.1.3). Catalysed by aconitate hydratase A / 2-methylisocitrate dehydratase: acnA.
Step 3: Isocitrate => 2-Oxoglutarate. Isocitrate + NADP+ <=> Oxalosuccinate + NADPH + H+ (R01899, EC 1.1.1.42). Catalysed by isocitrate dehydrogenase: icd (BMQ_4769). Then: Oxalosuccinate <=> 2-Oxoglutarate + CO2 (R00268, EC 1.1.1.42). Catalysed by isocitrate dehydrogenase: icd. Alternatively: Isocitrate + NADP+ <=> 2-Oxoglutarate + CO2 + NADPH + H+ (R00267, EC 1.1.1.42). Catalysed by isocitrate dehydrogenase: icd.
Step 4: 2-Oxoglutarate + Enzyme N6-(lipoyl)lysine => [Dihydrolipoyllysine-residue succinyltransferase] S-succinyldihydrolipoyllysine. 2-Oxoglutarate + Thiamin diphosphate <=> 3-Carboxy-1-hydroxypropyl-ThPP + CO2 (R00621, EC 1.2.4.2). Catalysed by 2-oxoglutarate dehydrogenase E1 component: odhA (BMQ_2897). Then: 3-Carboxy-1-hydroxypropyl-ThPP + Enzyme N6-(lipoyl)lysine <=> [Dihydrolipoyllysine-residue succinyltransferase] S-succinyldihydrolipoyllysine + Thiamin diphosphate (R03316, EC 1.2.4.2). Catalysed by 2-oxoglutarate dehydrogenase E1 component: odhA. Alternatively: 2-Oxoglutarate + Enzyme N6-(lipoyl)lysine <=> [Dihydrolipoyllysine-residue succinyltransferase] S-succinyldihydrolipoyllysine + CO2 (R01700, EC 1.2.4.2). Catalysed by 2-oxoglutarate dehydrogenase E1 component: odhA.
Step 5: [Dihydrolipoyllysine-residue succinyltransferase] S-succinyldihydrolipoyllysine => Succinyl-CoA + Enzyme N6-(dihydrolipoyl)lysine. Succinyl-CoA + Enzyme N6-(dihydrolipoyl)lysine <=> CoA + [Dihydrolipoyllysine-residue succinyltransferase] S-succinyldihydrolipoyllysine (R02570, EC 2.3.1.61). Catalysed by 2-oxoglutarate dehydrogenase E2 component (dihydrolipoamide succinyltransferase): odhB (BMQ_2896).
Step 6: Enzyme N6-(dihydrolipoyl)lysine => Enzyme N6-(lipoyl)lysine. Enzyme N6-(dihydrolipoyl)lysine + NAD+ <=> Enzyme N6-(lipoyl)lysine + NADH + H+ (R07618, EC 1.8.1.4). Catalysed by dihydrolipoyl dehydrogenase: pdhD (BMQ_1349), acoL (BMQ_1882), lpdV (BMQ_4440).
* Alternative to steps 4-5: 2-Oxoglutarate <=> Succinyl-CoA. 2 Reduced ferredoxin + Succinyl-CoA + CO2 + 2 H+ <=> 2 Oxidized ferredoxin + 2-Oxoglutarate + CoA (R01197, EC 1.2.7.11, 1.2.7.3). Catalysed by 2-oxoglutarate/2-oxoacid ferredoxin oxidoreductase subunit alpha: BMQ_4114; 2-oxoglutarate/2-oxoacid ferredoxin oxidoreductase subunit beta: BMQ_4113.
Step 7: Succinyl-CoA <=> Succinate. ATP + Succinate + CoA <=> ADP + Orthophosphate + Succinyl-CoA (R00405, EC 6.2.1.5). Catalysed by succinyl-CoA synthetase alpha subunit: sucD (BMQ_4204); succinyl-CoA synthetase beta subunit: sucC (BMQ_4205). Alternatively: Succinyl-CoA + Acetate <=> Acetyl-CoA + Succinate (R10343, EC 2.8.3.18). Catalysed by succinyl-CoA:acetate CoA-transferase: BMQ_2719.
Step 8: Succinate <=> Fumarate. Quinone + Succinate <=> Hydroquinone + Fumarate (R02164, EC 1.3.5.1). Catalysed by succinate dehydrogenase flavoprotein subunit: sdhA (BMQ_4724); succinate dehydrogenase iron-sulfur subunit: sdhB (BMQ_4723); succinate dehydrogenase cytochrome b subunit: sdhC (BMQ_4725).
Step 9: Fumarate <=> (S)-Malate. (S)-Malate <=> Fumarate + H2O (R01082, EC 4.2.1.2). Catalysed by fumarate hydratase, class I: BMQ_0386.
Step 10: (S)-Malate => Oxaloacetate. (S)-Malate + NAD+ <=> Oxaloacetate + NADH + H+ (R00342, EC 1.1.1.37). Catalysed by malate dehydrogenase: mdh (BMQ_3673), mdh (BMQ_4768). Alternatively: (S)-Malate + Quinone <=> Oxaloacetate + Hydroquinone (R00361, EC 1.1.5.4). Catalysed by malate dehydrogenase (quinone): mqo (BMQ_2747), mqo (BMQ_2842).

## Formaldehyde assimilation, ribulose monophosphate pathway (module M00345, complete in this genome)
Step 1: D-Ribulose 5-phosphate + Formaldehyde <=> D-arabino-Hex-3-ulose 6-phosphate (R05338, EC 4.1.2.43). Catalysed by 3-hexulose-6-phosphate synthase: hxlA (BMQ_0891), hxlA (BMQ_1538), hxlA (BMQ_2942).
Step 2: D-arabino-Hex-3-ulose 6-phosphate <=> D-Fructose 6-phosphate (R05339, EC 5.3.1.27). Catalysed by 6-phospho-3-hexuloisomerase: BMQ_0890, BMQ_2941.
Step 3: D-Fructose 6-phosphate => D-Fructose 1,6-bisphosphate. Reaction R00756 (pfkA), as in step 3 of module M00001.
Step 4: D-Fructose 1,6-bisphosphate <=> D-Glyceraldehyde 3-phosphate. Reaction R01068 (fba), as in step 4 of module M00001.

## Glyoxylate cycle (module M00012, complete in this genome)
Step 1: Acetyl-CoA + Oxaloacetate <=> Citrate. Reaction R00351 (citA, citZ), as in step 1 of module M00009.
Step 2: Citrate => cis-Aconitate. Reaction R01325 (acnA), as in step 2 of module M00009.
Step 3: cis-Aconitate => Isocitrate. Reaction R01900 (acnA), as in step 2 of module M00009.
Step 4: Isocitrate => Glyoxylate. Isocitrate <=> Succinate + Glyoxylate (R00479, EC 4.1.3.1). Catalysed by isocitrate/methylisocitrate lyase: aceA (BMQ_0634).
Step 5: Acetyl-CoA + Glyoxylate <=> (S)-Malate. (S)-Malate + CoA <=> Acetyl-CoA + H2O + Glyoxylate (R00472, EC 2.3.3.9). Catalysed by malate synthase: glcB (BMQ_2857).
Step 6: (S)-Malate <=> Oxaloacetate. Reaction R00342 (mdh), as in step 10 of module M00009.

## Glycine cleavage system (module M00621, complete in this genome)
Step 1: Glycine + Lipoylprotein <=> [Protein]-S8-aminomethyldihydrolipoyllysine + CO2 (R03425, EC 1.4.4.2). Catalysed by glycine cleavage system P protein (glycine dehydrogenase) subunit 1: gcvPA (BMQ_4484); glycine cleavage system P protein (glycine dehydrogenase) subunit 2: gcvPB (BMQ_4483).
Step 2: [Protein]-S8-aminomethyldihydrolipoyllysine + Tetrahydrofolate <=> Dihydrolipoylprotein + 5,10-Methylenetetrahydrofolate + Ammonia (R04125, EC 2.1.2.10). Catalysed by glycine cleavage system T protein (aminomethyltransferase): gcvT (BMQ_4485).
Step 3: Dihydrolipoylprotein => Lipoylprotein. Dihydrolipoylprotein + NAD+ <=> Lipoylprotein + NADH + H+ (R03815, EC 1.8.1.4). Catalysed by dihydrolipoyl dehydrogenase: pdhD, acoL, lpdV.
Step 4: From the substrate of step 2: Glycine + Tetrahydrofolate => Ammonia + 5,10-Methylenetetrahydrofolate. Glycine + Tetrahydrofolate + NAD+ <=> 5,10-Methylenetetrahydrofolate + Ammonia + CO2 + NADH + H+ (R01221, EC 1.4.1.27). Catalysed by glycine cleavage system P protein (glycine dehydrogenase) subunit 1: gcvPA; glycine cleavage system P protein (glycine dehydrogenase) subunit 2: gcvPB; dihydrolipoyl dehydrogenase: pdhD, acoL, lpdV; glycine cleavage system T protein (aminomethyltransferase): gcvT; glycine cleavage system H protein: gcvH (BMQ_5003).

## Serine biosynthesis, glycerate-3P => serine (module M00020, complete in this genome)
Step 1: 3-Phospho-D-glycerate => 3-Phosphonooxypyruvate. 3-Phospho-D-glycerate + NAD+ <=> 3-Phosphonooxypyruvate + NADH + H+ (R01513, EC 1.1.1.95). Catalysed by D-3-phosphoglycerate dehydrogenase / 2-oxoglutarate reductase: BMQ_2421, serA (BMQ_4365).
Step 2: 3-Phosphonooxypyruvate => O-Phospho-L-serine. O-Phospho-L-serine + 2-Oxoglutarate <=> 3-Phosphonooxypyruvate + L-Glutamate (R04173, EC 2.6.1.52). Catalysed by phosphoserine aminotransferase: serC (BMQ_0585).
Step 3: O-Phospho-L-serine => L-Serine. O-Phospho-L-serine + H2O <=> L-Serine + Orthophosphate (R00582, EC 3.1.3.3). Catalysed by phosphoserine phosphatase: BMQ_2525.

## Cysteine biosynthesis, serine => cysteine (module M00021, complete in this genome)
Step 1: L-Serine => O-Acetyl-L-serine. L-Serine + Acetyl-CoA <=> O-Acetyl-L-serine + CoA (R00586, EC 2.3.1.30). Catalysed by serine O-acetyltransferase: cysE (BMQ_0114).
Step 2: O-Acetyl-L-serine + Hydrogen sulfide => L-Cysteine. O-Acetyl-L-serine + Hydrogen sulfide <=> L-Cysteine + Acetate (R00897, EC 2.5.1.47). Catalysed by cysteine synthase: cysK (BMQ_0094), ytkP (BMQ_4840).

## Phosphate acetyltransferase-acetate kinase pathway, acetyl-CoA => acetate (module M00579, complete in this genome)
Step 1: Acetyl-CoA <=> Acetyl phosphate. Acetyl-CoA + Orthophosphate <=> CoA + Acetyl phosphate (R00230, EC 2.3.1.8). Catalysed by phosphate acetyltransferase: pta (BMQ_5202).
Step 2: Acetyl phosphate <=> Acetate. ATP + Acetate <=> ADP + Acetyl phosphate (R00315, EC 2.7.2.1). Catalysed by acetate kinase: ackA (BMQ_4793).

## Reductive citrate cycle (Arnon-Buchanan cycle) (module M00173, partly present)
Step 1: Acetyl-CoA <=> Pyruvate. 2 Reduced ferredoxin + Acetyl-CoA + CO2 + 2 H+ <=> 2 Oxidized ferredoxin + Pyruvate + CoA (R01196, EC 1.2.7.11). Catalysed by 2-oxoglutarate/2-oxoacid ferredoxin oxidoreductase subunit alpha: BMQ_4114; 2-oxoglutarate/2-oxoacid ferredoxin oxidoreductase subunit beta: BMQ_4113.
Step 2: Pyruvate => Phosphoenolpyruvate. ATP + Pyruvate + H2O <=> AMP + Phosphoenolpyruvate + Orthophosphate (R00199, EC 2.7.9.2). Catalysed by pyruvate, water dikinase: BMQ_3513.
Step 3: Phosphoenolpyruvate => Oxaloacetate. Orthophosphate + Oxaloacetate <=> H2O + Phosphoenolpyruvate + CO2 (R00345, EC 4.1.1.31). Catalysed by phosphoenolpyruvate carboxylase: BMQ_0811.
* Alternative to steps 2-3: Pyruvate => Oxaloacetate. ATP + Pyruvate + HCO3- <=> ADP + Orthophosphate + Oxaloacetate (R00344, EC 6.4.1.1). Catalysed by pyruvate carboxylase: pycA (BMQ_1369).
Step 4: Oxaloacetate <=> (S)-Malate. Reaction R00342 (mdh), as in step 10 of module M00009.
Step 5: (S)-Malate <=> Fumarate. Reaction R01082 (BMQ_0386), as in step 9 of module M00009.
Step 6: Fumarate <=> Succinate. Reaction R02164 (sdhA, sdhB, sdhC), as in step 8 of module M00009.
Step 7: Succinate <=> Succinyl-CoA. Reaction R00405 (sucD, sucC), as in step 7 of module M00009.
Step 8: Succinyl-CoA <=> 2-Oxoglutarate. Reaction R01197 (BMQ_4114, BMQ_4113), as in the alternative to steps 4-5 of module M00009.
Step 9: 2-Oxoglutarate <=> Isocitrate. Reaction R00267 (icd), as in step 3 of module M00009.
Step 10: Isocitrate => cis-Aconitate. Reaction R01900 (acnA), as in step 2 of module M00009.
Step 11: cis-Aconitate => Citrate. Reaction R01325 (acnA), as in step 2 of module M00009.
Step 12: Citrate => (3S)-Citryl-CoA. Reaction R01322. No gene is listed for this step.
Step 13: (3S)-Citryl-CoA => Oxaloacetate + Acetyl-CoA. Reaction R00354. No gene is listed for this step.

## Semi-phosphorylative Entner-Doudoroff pathway, gluconate => glycerate-3P (module M00308, partly present)
Step 1: D-Gluconic acid => 2-Dehydro-3-deoxy-D-gluconate. Reaction R01538. No gene is listed for this step.
Step 2: 2-Dehydro-3-deoxy-D-gluconate => 2-Dehydro-3-deoxy-6-phospho-D-gluconate. ATP + 2-Dehydro-3-deoxy-D-gluconate <=> ADP + 2-Dehydro-3-deoxy-6-phospho-D-gluconate (R01541, EC 2.7.1.45). Catalysed by 2-dehydro-3-deoxygluconokinase: BMQ_1509, BMQ_2946, BMQ_3634.
Step 3: 2-Dehydro-3-deoxy-6-phospho-D-gluconate <=> D-Glyceraldehyde 3-phosphate + Pyruvate (R05605, EC 4.1.2.14). Catalysed by 2-dehydro-3-deoxyphosphogluconate aldolase / (4S)-4-hydroxy-2-oxoglutarate aldolase: BMQ_2944, BMQ_3633.
Step 4: D-Glyceraldehyde 3-phosphate <=> 3-Phospho-D-glyceroyl phosphate. Reaction R01061 (gap), as in step 6 of module M00001. Alternatively: Reaction R01063 (gap), as in step 6 of module M00001.
Step 5: 3-Phospho-D-glyceroyl phosphate <=> 3-Phospho-D-glycerate. Reaction R01512 (pgk), as in step 7 of module M00001.

## Propanoyl-CoA metabolism, propanoyl-CoA => succinyl-CoA (module M00741, partly present)
Step 1: Propanoyl-CoA => (S)-Methylmalonyl-CoA. ATP + Propanoyl-CoA + HCO3- <=> ADP + Orthophosphate + (S)-Methylmalonyl-CoA (R01859, EC 6.4.1.3). Catalysed by propionyl-CoA carboxylase beta subunit: BMQ_4426.
Step 2: (S)-Methylmalonyl-CoA => (R)-Methylmalonyl-CoA. (R)-Methylmalonyl-CoA <=> (S)-Methylmalonyl-CoA (R02765, EC 5.1.99.1). Catalysed by methylmalonyl-CoA/ethylmalonyl-CoA epimerase: mce (BMQ_4427).
Step 3: (R)-Methylmalonyl-CoA <=> Succinyl-CoA (R00833, EC 5.4.99.2). Catalysed by methylmalonyl-CoA mutase: mutB (BMQ_4435), mutA (BMQ_4436).

## Further reactions
* Acetyl-CoA => Malonyl-CoA. ATP + Acetyl-CoA + HCO3- <=> ADP + Orthophosphate + Malonyl-CoA (R00742, EC 6.4.1.2). Catalysed by acetyl-CoA carboxylase, biotin carboxylase subunit: accC (BMQ_2486), BMQ_4289, accC (BMQ_4461); acetyl-CoA carboxylase carboxyl transferase subunit alpha: accA (BMQ_4775); acetyl-CoA carboxylase carboxyl transferase subunit beta: accD (BMQ_4776); acetyl-CoA carboxylase biotin carboxyl carrier protein: accB (BMQ_2487), BMQ_4288, accB (BMQ_4462).
* (S)-3-Hydroxybutanoyl-CoA <=> Acetoacetyl-CoA. (S)-3-Hydroxybutanoyl-CoA + NAD+ <=> Acetoacetyl-CoA + NADH + H+ (R01975, EC 1.1.1.35). Catalysed by 3-hydroxyacyl-CoA dehydrogenase: fadN (BMQ_5007).
* Acetoacetyl-CoA <=> Acetyl-CoA. 2 Acetyl-CoA <=> CoA + Acetoacetyl-CoA (R00238, EC 2.3.1.9). Catalysed by acetyl-CoA C-acetyltransferase: BMQ_2371, BMQ_2497, BMQ_4407, mmgA (BMQ_5185).
* Acetoacetyl-CoA <=> (R)-3-Hydroxybutanoyl-CoA. (R)-3-Hydroxybutanoyl-CoA + NADP+ <=> Acetoacetyl-CoA + NADPH + H+ (R01977, EC 1.1.1.36). Catalysed by acetoacetyl-CoA reductase: phaB (BMQ_1230).
* (2S)-Ethylmalonyl-CoA <=> (2R)-Ethylmalonyl-CoA (R09979, EC 5.1.99.1). Catalysed by methylmalonyl-CoA/ethylmalonyl-CoA epimerase: mce.
* D-Erythrose 4-phosphate + Glycerone phosphate => Sedoheptulose 1,7-bisphosphate. Sedoheptulose 1,7-bisphosphate <=> Glycerone phosphate + D-Erythrose 4-phosphate (R01829, EC 4.1.2.13). Catalysed by fructose-bisphosphate aldolase, class II: fba.
* Hydrogen peroxide => Oxygen. 2 Hydrogen peroxide <=> Oxygen + 2 H2O (R00009, EC 1.11.1.6). Catalysed by catalase: BMQ_1757, BMQ_3011, BMQ_3941, katA (BMQ_5240).
* Glycine => L-Serine. 5,10-Methylenetetrahydrofolate + Glycine + H2O <=> Tetrahydrofolate + L-Serine (R00945, EC 2.1.2.1). Catalysed by glycine hydroxymethyltransferase: glyA (BMQ_5160).
* (S)-Malate <=> Pyruvate. (S)-Malate + NAD+ <=> Pyruvate + CO2 + NADH + H+ (R00214, EC 1.1.1.38). Catalysed by malate dehydrogenase (oxaloacetate-decarboxylating): BMQ_2057, BMQ_2080, BMQ_2633, BMQ_3090, BMQ_3748, BMQ_4778.
* Acetate => Acetyl-CoA. ATP + Acetate + CoA <=> AMP + Diphosphate + Acetyl-CoA (R00235, EC 6.2.1.1). Catalysed by acetyl-CoA synthetase: BMQ_2460, acsA (BMQ_4812).
* Formate + Tetrahydrofolate => 10-Formyltetrahydrofolate. Tetrahydrofolate + Formate + ATP <=> ADP + Orthophosphate + 10-Formyltetrahydrofolate (R00943, EC 6.3.4.3). Catalysed by formate--tetrahydrofolate ligase: fhs (BMQ_1982).
* 10-Formyltetrahydrofolate => 5,10-Methenyltetrahydrofolate. 5,10-Methenyltetrahydrofolate + H2O <=> 10-Formyltetrahydrofolate + H+ (R01655, EC 3.5.4.9). Catalysed by methylenetetrahydrofolate dehydrogenase (NADP+) / methenyltetrahydrofolate cyclohydrolase: BMQ_2103.
* 5,10-Methenyltetrahydrofolate => 5,10-Methylenetetrahydrofolate. 5,10-Methylenetetrahydrofolate + NADP+ <=> 5,10-Methenyltetrahydrofolate + NADPH (R01220, EC 1.5.1.5). Catalysed by methylenetetrahydrofolate dehydrogenase (NADP+) / methenyltetrahydrofolate cyclohydrolase: BMQ_2103.
* Propanoyl-CoA => Propenoyl-CoA. Electron-transferring flavoprotein + Propanoyl-CoA <=> Reduced electron-transferring flavoprotein + Propenoyl-CoA (R04432, EC 1.3.8.1). Catalysed by butyryl-CoA dehydrogenase: acdA (BMQ_5182).
* 3-Oxopropanoate => Acetyl-CoA. 3-Oxopropanoate + CoA + NAD+ <=> Acetyl-CoA + CO2 + NADH + H+ (R00705, EC 1.2.1.18, 1.2.1.27). Catalysed by malonate-semialdehyde dehydrogenase (acetylating) / methylmalonate-semialdehyde dehydrogenase: mmsA (BMQ_0490), mmsA (BMQ_3468), mmsA (BMQ_4418).
* 3-Oxopropanoate => Acetyl-CoA. 3-Oxopropanoate + CoA + NADP+ <=> Acetyl-CoA + CO2 + NADPH + H+ (R00706, EC 1.2.1.18). Catalysed by malonate-semialdehyde dehydrogenase (acetylating) / methylmalonate-semialdehyde dehydrogenase: mmsA.
* Oxaloacetate => Phosphoenolpyruvate. ATP + Oxaloacetate <=> ADP + Phosphoenolpyruvate + CO2 (R00341, EC 4.1.1.49). Catalysed by phosphoenolpyruvate carboxykinase (ATP): pckA (BMQ_4862).
* D-Ribose 5-phosphate <=> 5-Phospho-alpha-D-ribose 1-diphosphate. ATP + D-Ribose 5-phosphate <=> AMP + 5-Phospho-alpha-D-ribose 1-diphosphate (R01049, EC 2.7.6.1). Catalysed by ribose-phosphate pyrophosphokinase: prs (BMQ_0070).
* (Z)-But-2-ene-1,2,3-tricarboxylate <=> (2S,3R)-3-Hydroxybutane-1,2,3-tricarboxylate. (2S,3R)-3-Hydroxybutane-1,2,3-tricarboxylate <=> (Z)-But-2-ene-1,2,3-tricarboxylate + H2O (R04425, EC 4.2.1.99). Catalysed by aconitate hydratase A / 2-methylisocitrate dehydratase: acnA.
* Pyruvate => Acetyl-CoA. Pyruvate + CoA + NAD+ <=> Acetyl-CoA + CO2 + NADH + H+ (R00209, EC 1.2.1.104). Catalysed by pyruvate dehydrogenase E1 component subunit alpha: pdhA (BMQ_1346); pyruvate dehydrogenase E1 component subunit beta: pdhB (BMQ_1347); dihydrolipoyl dehydrogenase: pdhD, acoL, lpdV; pyruvate dehydrogenase E2 component (dihydrolipoyllysine-residue acetyltransferase): pdhC (BMQ_1348), acoC (BMQ_1881).
* Butanoyl-CoA => Crotonoyl-CoA. Butanoyl-CoA + FAD <=> FADH2 + Crotonoyl-CoA (R01175, EC 1.3.8.1). Catalysed by butyryl-CoA dehydrogenase: acdA.
* (S)-3-Hydroxybutanoyl-CoA <=> Acetoacetyl-CoA. (S)-3-Hydroxybutanoyl-CoA + NADP+ <=> Acetoacetyl-CoA + NADPH + H+ (R01976, EC 1.1.1.157). Catalysed by 3-hydroxybutyryl-CoA dehydrogenase: BMQ_2357, mmgB (BMQ_5184).
* D-Glyceraldehyde 3-phosphate => 3-Phospho-D-glycerate. D-Glyceraldehyde 3-phosphate + NADP+ + H2O <=> 3-Phospho-D-glycerate + NADPH + H+ (R01058, EC 1.2.1.9). Catalysed by glyceraldehyde-3-phosphate dehydrogenase (NADP+): gapN (BMQ_1851).
* 2-Oxoglutarate => Succinyl-CoA. 2-Oxoglutarate + CoA + NAD+ <=> Succinyl-CoA + CO2 + NADH + H+ (R08549, EC 1.2.1.105). Catalysed by 2-oxoglutarate dehydrogenase E1 component: odhA; dihydrolipoyl dehydrogenase: pdhD, acoL, lpdV; 2-oxoglutarate dehydrogenase E2 component (dihydrolipoamide succinyltransferase): odhB.
* alpha-D-Glucose 6-phosphate <=> beta-D-Fructose 6-phosphate (R02740, EC 5.3.1.9). Catalysed by glucose-6-phosphate isomerase: pgi.
* L-Serine => Ammonia + Pyruvate. L-Serine <=> Pyruvate + Ammonia (R00220, EC 4.3.1.17, 4.3.1.19). Catalysed by L-serine dehydratase: sdaAB (BMQ_4227); threonine dehydratase: ilvA (BMQ_4058).
* Formate => CO2. Formate + NAD+ <=> H+ + CO2 + NADH (R00519, EC 1.17.1.9). Catalysed by formate dehydrogenase major subunit: fdhA (BMQ_5038).
* D-Gluconic acid => 6-Phospho-D-gluconate. ATP + D-Gluconic acid <=> ADP + 6-Phospho-D-gluconate (R01737, EC 2.7.1.12). Catalysed by gluconokinase: gntK (BMQ_0753).
* Formaldehyde => Formate. S-(Hydroxymethyl)glutathione + NAD+ <=> S-Formylglutathione + NADH + H+ (R06983, EC 1.1.1.284). Catalysed by S-(hydroxymethyl)glutathione dehydrogenase / alcohol dehydrogenase: BMQ_0823, BMQ_1767.
* Links beta-D-Glucose and D-Glucono-1,5-lactone. beta-D-Glucose + NAD+ <=> D-Glucono-1,5-lactone + NADH + H+ (R01520, EC 1.1.1.47). Catalysed by glucose 1-dehydrogenase: gdh (BMQ_0838), BMQ_1051, BMQ_3371.
* Links beta-D-Glucose and D-Glucono-1,5-lactone. beta-D-Glucose + NADP+ <=> D-Glucono-1,5-lactone + NADPH + H+ (R01521, EC 1.1.1.47). Catalysed by glucose 1-dehydrogenase: gdh, BMQ_1051, BMQ_3371.

## Modules complete in this genome
* Serine biosynthesis, glycerate-3P => serine (M00020)
* Cysteine biosynthesis, serine => cysteine (M00021)
* Formaldehyde assimilation, ribulose monophosphate pathway (M00345)
* Citrate cycle, first carbon oxidation, oxaloacetate => 2-oxoglutarate (M00010)
* Citrate cycle, second carbon oxidation, 2-oxoglutarate => oxaloacetate (M00011)
* Glyoxylate cycle (M00012)
* Glycolysis, core module involving three-carbon compounds (M00002)
* Pentose phosphate pathway (Pentose phosphate cycle) (M00004)
* PRPP biosynthesis, ribose-5P => PRPP (M00005)
* Pentose phosphate pathway, oxidative phase, glucose-6P => ribulose-5P (M00006)
* Glycolysis (Embden-Meyerhof pathway), glucose => pyruvate (M00001)
* Pentose phosphate pathway, non-oxidative phase, fructose-6P => ribose-5P (M00007)
* Citrate cycle (TCA cycle, Krebs cycle) (M00009)
* Glycine cleavage system (M00621)
* Phosphate acetyltransferase-acetate kinase pathway, acetyl-CoA => acetate (M00579)
* Pentose phosphate pathway, archaea, fructose-6P => ribose-5P (M00580)
* CAM (Crassulacean acid metabolism), dark (M00168)
* Pyruvate oxidation, pyruvate => acetyl-CoA (M00307)
